# Biosynthesis of secondary metabolites - Marinobacter sp. LQ44 (part 3 of 3)
KEGG pathway mlq01110
Organism: Marinobacter sp. LQ44 (Prokaryotes > Bacteria > other Gammaproteobacteria > Marinobacter)
Genes are placed on KEGG's reference pathway by orthology. The organism may not use every step.

Further reactions
  L-Ornithine <=> Putrescine. L-Ornithine <=> Putrescine + CO2 (R00670, EC 4.1.1.17). Catalysed by ornithine decarboxylase: ASQ50_10440.
  S-Adenosylmethioninamine + Putrescine <=> Spermidine. S-Adenosylmethioninamine + Putrescine <=> 5'-Methylthioadenosine + Spermidine (R01920, EC 2.5.1.16). Catalysed by spermidine synthase: ASQ50_13830.
  sn-Glycerol 3-phosphate <=> Glycerone phosphate. sn-Glycerol 3-phosphate + NAD+ <=> Glycerone phosphate + NADH + H+ (R00842, EC 1.1.1.94). Catalysed by glycerol-3-phosphate dehydrogenase (NAD(P)+): ASQ50_01020.
  sn-Glycerol 3-phosphate <=> Glycerone phosphate. sn-Glycerol 3-phosphate + NADP+ <=> Glycerone phosphate + NADPH + H+ (R00844, EC 1.1.1.94). Catalysed by glycerol-3-phosphate dehydrogenase (NAD(P)+): ASQ50_01020.
  sn-Glycerol 3-phosphate <=> Glycerone phosphate. sn-Glycerol 3-phosphate + FAD <=> Glycerone phosphate + FADH2 (R00848, EC 1.1.5.3). Catalysed by glycerol-3-phosphate dehydrogenase: ASQ50_01955, glpD (ASQ50_19800).
  sn-Glycerol 3-phosphate <=> 1-Acyl-sn-glycerol 3-phosphate. sn-Glycerol 3-phosphate + Acyl-CoA <=> 1-Acyl-sn-glycerol 3-phosphate + CoA (R00851, EC 2.3.1.15). Catalysed by glycerol-3-phosphate O-acyltransferase: ASQ50_16715.
  sn-Glycerol 3-phosphate <=> 1-Acyl-sn-glycerol 3-phosphate. Acyl phosphate + sn-Glycerol 3-phosphate <=> 1-Acyl-sn-glycerol 3-phosphate + Orthophosphate (R12241, EC 2.3.1.275). Catalysed by acyl phosphate:glycerol-3-phosphate acyltransferase: ASQ50_14300.
  D-Ribulose 5-phosphate <=> D-Xylulose 5-phosphate (R01529, EC 5.1.3.1). Catalysed by ribulose-phosphate 3-epimerase: ASQ50_12830.
  2-Polyprenyl-6-methoxyphenol <=> 2-Polyprenyl-6-methoxy-1,4-benzoquinone. 2-Polyprenyl-6-methoxyphenol + Oxygen <=> 2-Polyprenyl-6-methoxy-1,4-benzoquinone + H2O (R08773, EC 1.14.13.-). Catalysed by 2-octaprenyl-6-methoxyphenol hydroxylase: ASQ50_08120.
  2-Polyprenyl-6-methoxy-1,4-benzoquinone <=> 2-Polyprenyl-3-methyl-6-methoxy-1,4-benzoquinone. 2-Polyprenyl-6-methoxy-1,4-benzoquinone + S-Adenosyl-L-methionine <=> 2-Polyprenyl-3-methyl-6-methoxy-1,4-benzoquinone + S-Adenosyl-L-homocysteine (R08774). Catalysed by demethylmenaquinone methyltransferase / 2-methoxy-6-polyprenyl-1,4-benzoquinol methylase: ubiE.
  2-Polyprenyl-3-methyl-6-methoxy-1,4-benzoquinone <=> 2-Polyprenyl-3-methyl-5-hydroxy-6-methoxy-1,4-benzoquinone. 2-Polyprenyl-3-methyl-6-methoxy-1,4-benzoquinone + Reduced acceptor + Oxygen <=> 2-Polyprenyl-3-methyl-5-hydroxy-6-methoxy-1,4-benzoquinone + Acceptor + H2O (R08775, EC 1.14.13.-). Catalysed by 3-demethoxyubiquinol 3-hydroxylase: ASQ50_12335.
  D-Fructose 6-phosphate <=> D-Fructose 1,6-bisphosphate. ATP + D-Fructose 6-phosphate <=> ADP + D-Fructose 1,6-bisphosphate (R00756, EC 2.7.1.11). Catalysed by ATP-dependent phosphofructokinase / diphosphate-dependent phosphofructokinase: ASQ50_15885.
  D-Fructose 1,6-bisphosphate <=> Glycerone phosphate + D-Glyceraldehyde 3-phosphate (R01068, EC 4.1.2.13). Catalysed by fructose-bisphosphate aldolase, class I: ASQ50_02775; fructose-bisphosphate aldolase, class II: ASQ50_06410.
  D-Glyceraldehyde 3-phosphate <=> Glycerone phosphate (R01015, EC 5.3.1.1). Catalysed by triosephosphate isomerase (TIM): ASQ50_07715.
  D-Glyceraldehyde 3-phosphate <=> 3-Phospho-D-glyceroyl phosphate. D-Glyceraldehyde 3-phosphate + Orthophosphate + NAD+ <=> 3-Phospho-D-glyceroyl phosphate + NADH + H+ (R01061, EC 1.2.1.12, 1.2.1.59). Catalysed by glyceraldehyde 3-phosphate dehydrogenase (phosphorylating): ASQ50_19150, gapA (ASQ50_19740); glyceraldehyde-3-phosphate dehydrogenase (NAD(P)+) (phosphorylating): ASQ50_01600.
  D-Glyceraldehyde 3-phosphate <=> 3-Phospho-D-glyceroyl phosphate. D-Glyceraldehyde 3-phosphate + Orthophosphate + NADP+ <=> 3-Phospho-D-glyceroyl phosphate + NADPH + H+ (R01063, EC 1.2.1.59). Catalysed by glyceraldehyde-3-phosphate dehydrogenase (NAD(P)+) (phosphorylating): ASQ50_01600.
  D-Glyceraldehyde 3-phosphate + D-Fructose 6-phosphate <=> D-Erythrose 4-phosphate + D-Xylulose 5-phosphate. D-Fructose 6-phosphate + D-Glyceraldehyde 3-phosphate <=> D-Erythrose 4-phosphate + D-Xylulose 5-phosphate (R01067, EC 2.2.1.1). Catalysed by transketolase: ASQ50_06425.
  D-Glyceraldehyde 3-phosphate + Sedoheptulose 7-phosphate <=> D-Xylulose 5-phosphate + D-Ribose 5-phosphate. Sedoheptulose 7-phosphate + D-Glyceraldehyde 3-phosphate <=> D-Ribose 5-phosphate + D-Xylulose 5-phosphate (R01641, EC 2.2.1.1). Catalysed by transketolase: ASQ50_06425.
  D-Ribose 5-phosphate <=> 5-Phospho-alpha-D-ribose 1-diphosphate. ATP + D-Ribose 5-phosphate <=> AMP + 5-Phospho-alpha-D-ribose 1-diphosphate (R01049, EC 2.7.6.1). Catalysed by ribose-phosphate pyrophosphokinase: ASQ50_01650, ASQ50_16115.
  D-Ribose 5-phosphate <=> D-Ribulose 5-phosphate (R01056, EC 5.3.1.6). Catalysed by ribose 5-phosphate isomerase A: ASQ50_08180.
  D-Glyceraldehyde 3-phosphate + Sedoheptulose 7-phosphate <=> D-Erythrose 4-phosphate + D-Fructose 6-phosphate. Sedoheptulose 7-phosphate + D-Glyceraldehyde 3-phosphate <=> D-Erythrose 4-phosphate + D-Fructose 6-phosphate (R08575, EC 2.2.1.2). Catalysed by transaldolase: ASQ50_19215.
  D-Fructose 6-phosphate <=> D-Fructose 1,6-bisphosphate. Diphosphate + D-Fructose 6-phosphate <=> Orthophosphate + D-Fructose 1,6-bisphosphate (R00764, EC 2.7.1.90). Catalysed by ATP-dependent phosphofructokinase / diphosphate-dependent phosphofructokinase: ASQ50_15885.
  2-Oxoadipate <=> Glutaryl-CoA. 2-Oxoadipate + CoA + NAD+ <=> Glutaryl-CoA + CO2 + NADH + H+ (R01933, EC 1.2.1.-). Catalysed by dihydrolipoyl dehydrogenase: ASQ50_02225, ASQ50_13065; 2-oxoglutarate dehydrogenase E2 component (dihydrolipoamide succinyltransferase): ASQ50_02230.
  Glutaryl-CoA <=> Crotonoyl-CoA. Glutaryl-CoA + Electron-transferring flavoprotein <=> Crotonoyl-CoA + Reduced electron-transferring flavoprotein + CO2 (R02488, EC 1.3.8.6). Catalysed by glutaryl-CoA dehydrogenase: ASQ50_07525, ASQ50_08525.
  Indole <=> L-Tryptophan. L-Serine + Indole <=> L-Tryptophan + H2O (R00674, EC 4.2.1.20). Catalysed by tryptophan synthase alpha chain: ASQ50_00660; tryptophan synthase beta chain: ASQ50_00655.
  S-Adenosyl-L-methionine <=> S-Adenosylmethioninamine. S-Adenosyl-L-methionine + H+ <=> S-Adenosylmethioninamine + CO2 (R00178, EC 4.1.1.50). Catalysed by S-adenosylmethionine decarboxylase: ASQ50_12685.
  Urea <=> Urea-1-carboxylate. ATP + Urea + HCO3- <=> ADP + Orthophosphate + Urea-1-carboxylate (R00774, EC 6.3.4.6). Catalysed by urea/guanidine carboxylase: ASQ50_06290.
  Urea-1-carboxylate <=> CO2. Urea-1-carboxylate + H2O <=> 2 CO2 + 2 Ammonia (R00005, EC 3.5.1.54). Catalysed by allophanate hydrolase: ASQ50_06285.
  L-Arginine <=> Agmatine. L-Arginine <=> Agmatine + CO2 (R00566, EC 4.1.1.19). Catalysed by arginine decarboxylase: ASQ50_13825.
  Prephenate <=> 3-(4-Hydroxyphenyl)pyruvate. Prephenate + NAD+ <=> 3-(4-Hydroxyphenyl)pyruvate + CO2 + NADH + H+ (R01728, EC 1.3.1.12). Catalysed by cyclohexadieny/prephenate dehydrogenase / 3-phosphoshikimate 1-carboxyvinyltransferase: ASQ50_02955.
  Isocitrate <=> Oxalosuccinate. Isocitrate + NADP+ <=> Oxalosuccinate + NADPH + H+ (R01899, EC 1.1.1.42). Catalysed by isocitrate dehydrogenase: ASQ50_10355.
  Oxalosuccinate <=> 2-Oxoglutarate. Oxalosuccinate <=> 2-Oxoglutarate + CO2 (R00268, EC 1.1.1.42). Catalysed by isocitrate dehydrogenase: ASQ50_10355.
  (S)-Malate <=> Oxaloacetate. (S)-Malate + Quinone <=> Oxaloacetate + Hydroquinone (R00361, EC 1.1.5.4). Catalysed by malate dehydrogenase (quinone): ASQ50_01795, ASQ50_07850, ASQ50_09355.
  (S)-Malate <=> Fumarate. (S)-Malate <=> Fumarate + H2O (R01082, EC 4.2.1.2). Catalysed by fumarate hydratase, class I: ASQ50_18000; fumarate hydratase, class II: aspA (ASQ50_07900).
  D-Glucose 1-phosphate <=> alpha-D-Glucose 6-phosphate (R00959, EC 5.4.2.2). Catalysed by phosphomannomutase / phosphoglucomutase: ASQ50_12640.
  alpha-D-Glucose 6-phosphate <=> beta-D-Glucose 6-phosphate (R02739, EC 5.1.3.15, 5.3.1.9). Catalysed by glucose-6-phosphate 1-epimerase: ASQ50_00350; glucose-6-phosphate isomerase: ASQ50_14315.
  beta-D-Glucose 6-phosphate <=> D-Glucono-1,5-lactone 6-phosphate. beta-D-Glucose 6-phosphate + NADP+ <=> D-Glucono-1,5-lactone 6-phosphate + NADPH + H+ (R02736, EC 1.1.1.363, 1.1.1.49). Catalysed by glucose-6-phosphate 1-dehydrogenase: ASQ50_19720.
  D-Glucono-1,5-lactone 6-phosphate <=> 6-Phospho-D-gluconate. D-Glucono-1,5-lactone 6-phosphate + H2O <=> 6-Phospho-D-gluconate (R02035, EC 3.1.1.31). Catalysed by 6-phosphogluconolactonase: ASQ50_19725.
  beta-D-Glucose 6-phosphate <=> D-Glucono-1,5-lactone 6-phosphate. beta-D-Glucose 6-phosphate + NAD+ <=> D-Glucono-1,5-lactone 6-phosphate + NADH + H+ (R10907, EC 1.1.1.363). Catalysed by glucose-6-phosphate 1-dehydrogenase: ASQ50_19720.
  alpha-D-Glucose 6-phosphate <=> beta-D-Fructose 6-phosphate (R02740, EC 5.3.1.9). Catalysed by glucose-6-phosphate isomerase: ASQ50_14315.
  alpha-D-Glucose 6-phosphate <=> D-Fructose 6-phosphate (R13199, EC 5.3.1.9). Catalysed by glucose-6-phosphate isomerase: ASQ50_14315.
  D-Glucose 1-phosphate <=> D-Glucose 6-phosphate (R08639, EC 5.4.2.2). Catalysed by phosphomannomutase / phosphoglucomutase: ASQ50_12640.
  D-Glucose 6-phosphate <=> D-Glucose. ATP + D-Glucose <=> ADP + D-Glucose 6-phosphate (R00299, EC 2.7.1.2). Catalysed by glucokinase: ASQ50_19750.
  D-Glucose 6-phosphate <=> D-Fructose 6-phosphate (R00771, EC 5.3.1.9). Catalysed by glucose-6-phosphate isomerase: ASQ50_14315.
  1D-myo-Inositol 3-phosphate <=> myo-Inositol. 1D-myo-Inositol 3-phosphate + H2O <=> myo-Inositol + Orthophosphate (R01187, EC 3.1.3.25). Catalysed by myo-inositol-1(or 4)-monophosphatase: ASQ50_02420, ASQ50_12900.
  Starch <=> D-Glucose 1-phosphate. Starch + Orthophosphate <=> Amylose + D-Glucose 1-phosphate (R02111, EC 2.4.1.1). Catalysed by glycogen phosphorylase: ASQ50_01220, ASQ50_01260; 4-alpha-glucanotransferase: ASQ50_01245; pullulanase: ASQ50_19705.
  Starch <=> Maltose + Dextrin. Starch <=> Dextrin + Maltose (R02112, EC 3.2.1.1). Catalysed by alpha-amylase: ASQ50_10800, ASQ50_19765.
  Maltodextrin <=> Maltose. Maltodextrin + H2O <=> Maltose (R11262, EC 3.2.1.1). Catalysed by alpha-amylase: ASQ50_10800, ASQ50_19765.
  L-Homoserine <=> O-Succinyl-L-homoserine. Succinyl-CoA + L-Homoserine <=> CoA + O-Succinyl-L-homoserine (R01777, EC 2.3.1.46). Catalysed by homoserine O-acetyltransferase/O-succinyltransferase: metX (ASQ50_13890).
  Succinate <=> Succinyl-CoA. ATP + Succinate + CoA <=> ADP + Orthophosphate + Succinyl-CoA (R00405, EC 6.2.1.5). Catalysed by succinyl-CoA synthetase alpha subunit: ASQ50_02215; succinyl-CoA synthetase beta subunit: sucC (ASQ50_02220).
  Succinate <=> Fumarate. Quinone + Succinate <=> Hydroquinone + Fumarate (R02164, EC 1.3.5.1). Catalysed by succinate dehydrogenase flavoprotein subunit: sdhA (ASQ50_02245); succinate dehydrogenase iron-sulfur subunit: sdhB (ASQ50_02240); succinate dehydrogenase cytochrome b subunit: ASQ50_02255; succinate dehydrogenase membrane anchor subunit: ASQ50_02250.
  L-Threonine <=> 2-Oxobutanoate. L-Threonine <=> 2-Oxobutanoate + Ammonia (R00996, EC 4.3.1.19). Catalysed by threonine dehydratase: ASQ50_08175.
  beta-Citronellol <=> (R)-(+)-Citronellal. beta-Citronellol + NAD+ <=> (R)-(+)-Citronellal + NADH + H+ (R10125, EC 1.1.1.-). Catalysed by citronellol/citronellal dehydrogenase: ASQ50_05300; citronellol/citronellal dehydrogenase: ASQ50_05325.
  Penicillin <=> Penicilloic acid. Penicillin + H2O <=> Penicilloic acid (R06363, EC 3.5.2.6). Catalysed by beta-lactamase class A: ASQ50_02665.
  Fe-coproporphyrin III <=> Coproporphyrin III. Fe-coproporphyrin III + 2 H+ <=> Coproporphyrin III + Fe2+ (R11329, EC 4.99.1.9). Catalysed by protoporphyrin/coproporphyrin ferrochelatase: hemH.
  Aminofructose 6-phosphate <=> Iminoerythrose 4-phosphate. Aminofructose 6-phosphate + D-Ribose 5-phosphate <=> Iminoerythrose 4-phosphate + Sedoheptulose 7-phosphate (R06590, EC 2.2.1.1). Catalysed by transketolase: ASQ50_06425.
  AMP <=> ADP. ATP + AMP <=> 2 ADP (R00127, EC 2.7.4.3). Catalysed by adenylate kinase: ASQ50_16695.
  IMP <=> 1-(5'-Phosphoribosyl)-5-formamido-4-imidazolecarboxamide. IMP + H2O <=> 1-(5'-Phosphoribosyl)-5-formamido-4-imidazolecarboxamide (R01127, EC 3.5.4.10). Catalysed by phosphoribosylaminoimidazolecarboxamide formyltransferase / IMP cyclohydrolase: purH (ASQ50_08245).
  IMP <=> Xanthosine 5'-phosphate. IMP + NAD+ + H2O <=> Xanthosine 5'-phosphate + NADH + H+ (R01130, EC 1.1.1.205). Catalysed by IMP dehydrogenase: ASQ50_20200.
  Xanthosine 5'-phosphate <=> Xanthine. Xanthosine 5'-phosphate + Diphosphate <=> Xanthine + 5-Phospho-alpha-D-ribose 1-diphosphate (R02142, EC 2.4.2.8). Catalysed by hypoxanthine phosphoribosyltransferase: ASQ50_12480.
  Xanthosine 5'-phosphate <=> Xanthosine. Xanthosine 5'-phosphate + H2O <=> Xanthosine + Orthophosphate (R02719, EC 3.1.3.5). Catalysed by 5'/3'-nucleotidase: ASQ50_03455, ASQ50_08560.
  Xanthosine <=> Xanthine. Xanthosine + Orthophosphate <=> Xanthine + alpha-D-Ribose 1-phosphate (R02297, EC 2.4.2.1). Catalysed by purine/pyrimidine-nucleoside phosphorylase: ASQ50_04655.
  L-Asparagine <=> L-Aspartate. L-Asparagine + H2O <=> L-Aspartate + Ammonia (R00485, EC 3.5.1.1). Catalysed by L-asparaginase: ASQ50_12430.
  Sulfate <=> Adenylyl sulfate. ATP + Sulfate <=> Diphosphate + Adenylyl sulfate (R00529, EC 2.7.7.4). Catalysed by sulfate adenylyltransferase subunit 1: ASQ50_04965; sulfate adenylyltransferase subunit 2: ASQ50_04960, ASQ50_15970.
  L-Asparagine <=> L-Aspartate. ATP + L-Aspartate + L-Glutamine + H2O <=> AMP + Diphosphate + L-Asparagine + L-Glutamate (R00578, EC 6.3.5.4). Catalysed by asparagine synthase (glutamine-hydrolysing): ASQ50_00280.
  N-Acetylornithine <=> L-Ornithine. N-Acetylornithine + H2O <=> Acetate + L-Ornithine (R00669, EC 3.5.1.16). Catalysed by acetylornithine deacetylase: ASQ50_12655.
  Ethanol <=> Acetaldehyde. Ethanol + NADP+ <=> Acetaldehyde + NADPH + H+ (R00746, EC 1.1.1.2). Catalysed by alcohol dehydrogenase (NADP+): ASQ50_01805.
  Ethanol <=> Acetaldehyde. Ethanol + NAD+ <=> Acetaldehyde + NADH + H+ (R00754, EC 1.1.1.1). Catalysed by alcohol dehydrogenase: ASQ50_02830; S-(hydroxymethyl)glutathione dehydrogenase / alcohol dehydrogenase: ASQ50_09590.
  5-Phosphoribosylamine <=> 5-Phospho-alpha-D-ribose 1-diphosphate. 5-Phosphoribosylamine + Diphosphate + L-Glutamate <=> L-Glutamine + 5-Phospho-alpha-D-ribose 1-diphosphate + H2O (R01072, EC 2.4.2.14). Catalysed by amidophosphoribosyltransferase: ASQ50_00685.
  L-Leucine <=> 4-Methyl-2-oxopentanoate. L-Leucine + H2O + NAD+ <=> 4-Methyl-2-oxopentanoate + Ammonia + NADH + H+ (R01088, EC 1.4.1.9). Catalysed by leucine dehydrogenase: ASQ50_05635.
  L-Leucine <=> 4-Methyl-2-oxopentanoate. L-Leucine + 2-Oxoglutarate <=> 4-Methyl-2-oxopentanoate + L-Glutamate (R01090, EC 2.6.1.42). Catalysed by branched-chain amino acid aminotransferase: ASQ50_14975.
  Butanoyl-CoA <=> Crotonoyl-CoA. Butanoyl-CoA + FAD <=> FADH2 + Crotonoyl-CoA (R01175, EC 1.3.8.7). Catalysed by acyl-CoA dehydrogenase: ASQ50_08185, ASQ50_08575, ASQ50_16850.
  beta-D-Glucose <=> beta-D-Glucose 6-phosphate. ATP + beta-D-Glucose <=> ADP + beta-D-Glucose 6-phosphate (R01600, EC 2.7.1.2). Catalysed by glucokinase: ASQ50_19750.
  alpha-D-Glucose <=> alpha-D-Glucose 6-phosphate. ATP + alpha-D-Glucose <=> ADP + alpha-D-Glucose 6-phosphate (R01786, EC 2.7.1.2). Catalysed by glucokinase: ASQ50_19750.
  (S)-3-Hydroxybutanoyl-CoA <=> Acetoacetyl-CoA. (S)-3-Hydroxybutanoyl-CoA + NAD+ <=> Acetoacetyl-CoA + NADH + H+ (R01975, EC 1.1.1.35). Catalysed by 3-hydroxyacyl-CoA dehydrogenase / enoyl-CoA hydratase / 3-hydroxybutyryl-CoA epimerase: ASQ50_03705; 3-hydroxyacyl-CoA dehydrogenase / enoyl-CoA hydratase / 3-hydroxybutyryl-CoA epimerase / enoyl-CoA isomerase: fadB (ASQ50_02280).
  Long-chain acyl-CoA <=> Long-chain alcohol. Long-chain acyl-CoA + 2 NADPH + 2 H+ <=> Long-chain alcohol + 2 NADP+ + CoA (R10104, EC 1.2.1.84). Catalysed by alcohol-forming fatty acyl-CoA reductase: ASQ50_16755; alcohol-forming fatty acyl-CoA reductase: ASQ50_03790.
  Long-chain alcohol <=> Wax ester. Long-chain acyl-CoA + Long-chain alcohol <=> CoA + Wax ester (R13459, EC 2.3.1.75). Catalysed by wax synthase / diacylglycerol O-acyltransferase: ASQ50_06545, ASQ50_07810, ASQ50_08050, ASQ50_10055, ASQ50_15295.
  (S)-3-Hydroxybutanoyl-CoA <=> Crotonoyl-CoA. (S)-3-Hydroxybutanoyl-CoA <=> Crotonoyl-CoA + H2O (R03026, EC 4.2.1.17). Catalysed by 3-hydroxyacyl-CoA dehydrogenase / enoyl-CoA hydratase / 3-hydroxybutyryl-CoA epimerase: ASQ50_03705; 3-hydroxyacyl-CoA dehydrogenase / enoyl-CoA hydratase / 3-hydroxybutyryl-CoA epimerase / enoyl-CoA isomerase: fadB.
  (S)-2-Methylbutanoyl-CoA <=> 2-Methylbut-2-enoyl-CoA. (S)-2-Methylbutanoyl-CoA + Acceptor <=> 2-Methylbut-2-enoyl-CoA + Reduced acceptor (R03172, EC 1.3.8.7). Catalysed by acyl-CoA dehydrogenase: ASQ50_08185, ASQ50_08575, ASQ50_16850.
  Links (S)-2-Methylbutanoyl-CoA and CoA. (S)-2-Methylbutanoyl-CoA + Enzyme N6-(dihydrolipoyl)lysine <=> CoA + [Dihydrolipoyllysine-residue (2-methylpropanoyl)transferase] S-(2-methylbutanoyl)dihydrolipoyllysine (R03174, EC 2.3.1.168). Catalysed by 2-oxoisovalerate dehydrogenase E2 component (dihydrolipoyl transacylase): ASQ50_16985.
  5-Phosphoribosylamine <=> 5'-Phosphoribosylglycinamide. ATP + 5-Phosphoribosylamine + Glycine <=> ADP + Orthophosphate + 5'-Phosphoribosylglycinamide (R04144, EC 6.3.4.13). Catalysed by phosphoribosylamine---glycine ligase: ASQ50_08250.
  5'-Phosphoribosylglycinamide <=> 5'-Phosphoribosyl-N-formylglycinamide. 10-Formyltetrahydrofolate + 5'-Phosphoribosylglycinamide <=> Tetrahydrofolate + 5'-Phosphoribosyl-N-formylglycinamide (R04325, EC 2.1.2.2). Catalysed by phosphoribosylglycinamide formyltransferase 1: ASQ50_03360.
  5'-Phosphoribosyl-N-formylglycinamide <=> 2-(Formamido)-N1-(5'-phosphoribosyl)acetamidine. ATP + 5'-Phosphoribosyl-N-formylglycinamide + L-Glutamine + H2O <=> ADP + Orthophosphate + 2-(Formamido)-N1-(5'-phosphoribosyl)acetamidine + L-Glutamate (R04463, EC 6.3.5.3). Catalysed by phosphoribosylformylglycinamidine synthase: ASQ50_03675.
  2-(Formamido)-N1-(5'-phosphoribosyl)acetamidine <=> Aminoimidazole ribotide. ATP + 2-(Formamido)-N1-(5'-phosphoribosyl)acetamidine <=> ADP + Orthophosphate + Aminoimidazole ribotide (R04208, EC 6.3.3.1). Catalysed by phosphoribosylformylglycinamidine cyclo-ligase: ASQ50_03355.
  Aminoimidazole ribotide <=> 5-Carboxyamino-1-(5-phospho-D-ribosyl)imidazole. ATP + Aminoimidazole ribotide + HCO3- <=> ADP + Orthophosphate + 5-Carboxyamino-1-(5-phospho-D-ribosyl)imidazole (R07404, EC 6.3.4.18). Catalysed by 5-(carboxyamino)imidazole ribonucleotide synthase: ASQ50_18075.
  5-Carboxyamino-1-(5-phospho-D-ribosyl)imidazole <=> 1-(5-Phospho-D-ribosyl)-5-amino-4-imidazolecarboxylate (R07405, EC 5.4.99.18). Catalysed by 5-(carboxyamino)imidazole ribonucleotide mutase: ASQ50_18080.
  1-(5-Phospho-D-ribosyl)-5-amino-4-imidazolecarboxylate <=> 1-(5'-Phosphoribosyl)-5-amino-4-(N-succinocarboxamide)-imidazole. ATP + 1-(5-Phospho-D-ribosyl)-5-amino-4-imidazolecarboxylate + L-Aspartate <=> ADP + Orthophosphate + 1-(5'-Phosphoribosyl)-5-amino-4-(N-succinocarboxamide)-imidazole (R04591, EC 6.3.2.6). Catalysed by phosphoribosylaminoimidazole-succinocarboxamide synthase: ASQ50_00040.
  1-(5'-Phosphoribosyl)-5-amino-4-(N-succinocarboxamide)-imidazole <=> 1-(5'-Phosphoribosyl)-5-amino-4-imidazolecarboxamide. 1-(5'-Phosphoribosyl)-5-amino-4-(N-succinocarboxamide)-imidazole <=> Fumarate + 1-(5'-Phosphoribosyl)-5-amino-4-imidazolecarboxamide (R04559, EC 4.3.2.2). Catalysed by adenylosuccinate lyase: ASQ50_20015.
  1-(5'-Phosphoribosyl)-5-amino-4-imidazolecarboxamide <=> 1-(5'-Phosphoribosyl)-5-formamido-4-imidazolecarboxamide. 10-Formyltetrahydrofolate + 1-(5'-Phosphoribosyl)-5-amino-4-imidazolecarboxamide <=> Tetrahydrofolate + 1-(5'-Phosphoribosyl)-5-formamido-4-imidazolecarboxamide (R04560, EC 2.1.2.3). Catalysed by phosphoribosylaminoimidazolecarboxamide formyltransferase / IMP cyclohydrolase: purH.
  5'-Phosphoribosylglycinamide <=> 5'-Phosphoribosyl-N-formylglycinamide. Formate + ATP + 5'-Phosphoribosylglycinamide <=> ADP + Orthophosphate + 5'-Phosphoribosyl-N-formylglycinamide (R06974, EC 6.3.1.21). Catalysed by phosphoribosylglycinamide formyltransferase 2: purT (ASQ50_03645).
  (2S,3S)-3-Hydroxy-2-methylbutanoyl-CoA <=> 2-Methylacetoacetyl-CoA. (2S,3S)-3-Hydroxy-2-methylbutanoyl-CoA + NAD+ <=> 2-Methylacetoacetyl-CoA + NADH + H+ (R04203, EC 1.1.1.178, 1.1.1.35). Catalysed by 3-hydroxyacyl-CoA dehydrogenase / enoyl-CoA hydratase / 3-hydroxybutyryl-CoA epimerase: ASQ50_03705; 3-hydroxyacyl-CoA dehydrogenase / enoyl-CoA hydratase / 3-hydroxybutyryl-CoA epimerase / enoyl-CoA isomerase: fadB; 3-hydroxyacyl-CoA dehydrogenase / 3-hydroxy-2-methylbutyryl-CoA dehydrogenase: ASQ50_13255.
  (2S,3S)-3-Hydroxy-2-methylbutanoyl-CoA <=> 2-Methylbut-2-enoyl-CoA. (2S,3S)-3-Hydroxy-2-methylbutanoyl-CoA <=> 2-Methylbut-2-enoyl-CoA + H2O (R04204, EC 4.2.1.17). Catalysed by 3-hydroxyacyl-CoA dehydrogenase / enoyl-CoA hydratase / 3-hydroxybutyryl-CoA epimerase: ASQ50_03705; 3-hydroxyacyl-CoA dehydrogenase / enoyl-CoA hydratase / 3-hydroxybutyryl-CoA epimerase / enoyl-CoA isomerase: fadB.
  2-Octaprenyl-6-methoxy-1,4-benzoquinone <=> 2-Octaprenyl-3-methyl-6-methoxy-1,4-benzoquinone. 2-Octaprenyl-6-methoxy-1,4-benzoquinone + S-Adenosyl-L-methionine <=> 2-Octaprenyl-3-methyl-6-methoxy-1,4-benzoquinone + S-Adenosyl-L-homocysteine (R04990). Catalysed by demethylmenaquinone methyltransferase / 2-methoxy-6-polyprenyl-1,4-benzoquinol methylase: ubiE.
  Ethanol <=> Acetaldehyde. Ethanol + 2 Ferricytochrome c <=> 2 Ferrocytochrome c + Acetaldehyde + 2 H+ (R05198, EC 1.1.2.8). Catalysed by alcohol dehydrogenase (cytochrome c): ASQ50_07960, ASQ50_07975.
  2-Octaprenyl-3-methyl-5-hydroxy-6-methoxy-1,4-benzoquinone <=> Ubiquinone-8. 2-Octaprenyl-3-methyl-5-hydroxy-6-methoxy-1,4-benzoquinone + S-Adenosyl-L-methionine <=> Ubiquinone-8 + S-Adenosyl-L-homocysteine (R05614, EC 2.1.1.64). Catalysed by 2-polyprenyl-6-hydroxyphenyl methylase / 3-demethylubiquinone-9 3-methyltransferase: ASQ50_03730.
  UDP-glucose <=> D-Glucose 1-phosphate. UTP + D-Glucose 1-phosphate <=> Diphosphate + UDP-glucose (R00289, EC 2.7.7.9). Catalysed by UTP--glucose-1-phosphate uridylyltransferase: ASQ50_00130.
  D-Fructose <=> D-Fructose 6-phosphate. ATP + D-Fructose <=> ADP + D-Fructose 6-phosphate (R00760, EC 2.7.1.4). Catalysed by fructokinase: ASQ50_00065.
  Sucrose <=> D-Fructose. Sucrose + H2O <=> D-Fructose + D-Glucose (R00801, EC 3.2.1.20). Catalysed by alpha-glucosidase: ASQ50_19790.
  (S)-3-Methyl-2-oxopentanoic acid + Enzyme N6-(lipoyl)lysine <=> [Dihydrolipoyllysine-residue (2-methylpropanoyl)transferase] S-(2-methylbutanoyl)dihydrolipoyllysine + CO2 (R04225, EC 1.2.4.4). Catalysed by 2-oxoisovalerate dehydrogenase E1 component subunit alpha: ASQ50_16975; 2-oxoisovalerate dehydrogenase E1 component subunit beta: ASQ50_16980.
  Enzyme N6-(dihydrolipoyl)lysine + NAD+ <=> Enzyme N6-(lipoyl)lysine + NADH + H+ (R07618, EC 1.8.1.4). Catalysed by dihydrolipoyl dehydrogenase: ASQ50_02225, ASQ50_13065.

Other genes on the map
  ASQ50_19525: phosphate acyltransferase [K03621; EC 2.3.1.274]
  ASQ50_20085: acyltransferase [K12251; EC 3.5.1.53]
  ASQ50_06665: sterol-binding protein [K24843]

Modules complete in this genome
  Valine/isoleucine biosynthesis, pyruvate => valine / 2-oxobutanoate => isoleucine (M00019)
  Shikimate pathway, phosphoenolpyruvate + erythrose-4P => chorismate (M00022)
  Tryptophan biosynthesis, chorismate => tryptophan (M00023)
  Histidine biosynthesis, PRPP => histidine (M00026)
  Ubiquinone biosynthesis, prokaryotes, chorismate (+ polyprenyl-PP) => ubiquinol (M00117)
  Threonine biosynthesis, aspartate => homoserine => threonine (M00018)
  Heme biosynthesis, plants and bacteria, glutamate => heme (M00121)
  Leucine biosynthesis, 2-oxoisovalerate => 2-oxoisocaproate (M00432)
  Ubiquinone biosynthesis, O2-independent, prokaryotes, chorismate (+ polyprenyl-PP) => ubiquinol (M00989)
